Pentose phosphate pathway in [Eubacterium] sp. CAG:841 (metagenomic species pangenome msp_1003)
Subsystem of Gut microbiome atlas model msp_1003, a genome-scale metabolic model of [Eubacterium] sp. CAG:841 (metagenomic species pangenome msp_1003). It holds 11 reactions.
The model file names no subsystems; reactions are grouped by the subsystem or pathway that their identifiers have in BiGG, VMH, KEGG or MetaCyc, so a group may be only a fragment of its pathway.

1. ATP:D-ribose 5-phosphotransferase (rxn00772), EC 2.7.1.15
   ATP + D-Ribose → ADP + ribose-5-phosphate  (cytosol)

2. ATP:D-ribose-5-phosphate pyrophosphotransferase (rxn00770), EC 2.7.6.1
   ATP + ribose-5-phosphate → AMP + PRPP  (cytosol)

3. D-Ribose-5-phosphate ketol-isomerase (rxn00777), EC 5.3.1.6
   ribose-5-phosphate ⇌ D-Ribulose5-phosphate  (cytosol)

4. D-Ribulose-5-phosphate 3-epimerase (rxn01116), EC 5.1.3.1
   D-Ribulose5-phosphate ⇌ D-Xylulose5-phosphate  (cytosol)

5. D-Ribose 1,5-phosphomutase (rxn00778), EC 5.4.2.2, 5.4.2.7
   Ribose 1-phosphate ⇌ ribose-5-phosphate  (cytosol)

6. ATP:2-dehydro-3-deoxy-D-gluconate 6-phosphotransferase (rxn01123), EC 2.7.1.45
   ATP + 2-keto-3-deoxygluconate → ADP + 2-Keto-3-deoxy-6-phosphogluconate  (cytosol)

7. 2-dehydro-3-deoxy-D-gluconate-6-phosphate (rxn03884), EC 4.1.2.14
   2-Keto-3-deoxy-6-phosphogluconate ⇌ Pyruvate + Glyceraldehyde3-phosphate  (cytosol)

8. 2-Deoxy-D-ribose-5-phosphate acetaldehyde-lyase (rxn00784), EC 4.1.2.4
   deoxyribose-5-phosphate ⇌ Acetaldehyde + Glyceraldehyde3-phosphate  (cytosol)

9. Sedoheptulose-7-phosphate:D-glyceraldehyde-3-phosphate (rxn01200), EC 2.2.1.1
   Glyceraldehyde3-phosphate + Sedoheptulose7-phosphate → ribose-5-phosphate + D-Xylulose5-phosphate  (cytosol)

10. 2-Deoxy-D-ribose 1-phosphate 1,5-phosphomutase (rxn01986), EC 5.4.2.7
   deoxyribose-1-phosphate ⇌ deoxyribose-5-phosphate  (cytosol)

11. Deoxyribokinase (rxn01987), EC 2.7.1.15
   ADP + deoxyribose-5-phosphate ⇌ ATP + Thyminose  (cytosol)